Miscellaneous in Homo sapiens
Subsystem of ecModel_batch (SysBioChalmers/EnzymeConstrained_humanModels), a genome-scale metabolic model of Homo sapiens. It holds 130 reactions and 40 genes.

- H2O + triphosphate => H+ + Pi + PPi in the cytosol. HMR_5363 (EC 3.6.1.25), no gene assigned.
- H2O + triphosphate => H+ + Pi + PPi in the mitochondria. HMR_8617, no gene assigned.
- CO2 + H2O => pmet_HMR_3955 in the cytosol. (arm), encoded by CA12 or CA2 or CA9 or NAE1 or CA5B or CA13.
- 6.6138e-11 prot_O43570 [extracellular] + pmet_HMR_3955 [cytosol] => H+ [cytosol] + HCO3- [cytosol]. (No1), encoded by CA12.
- 6.6138e-11 prot_P00918 [extracellular] + pmet_HMR_3955 [cytosol] => H+ [cytosol] + HCO3- [cytosol]. (No2), encoded by CA2.
- 6.6138e-11 prot_Q16790 [extracellular] + pmet_HMR_3955 [cytosol] => H+ [cytosol] + HCO3- [cytosol]. (No3), encoded by CA9.
- 6.6138e-11 prot_Q13564 [extracellular] + pmet_HMR_3955 [cytosol] => H+ [cytosol] + HCO3- [cytosol]. (No4), encoded by NAE1.
- 6.6138e-11 prot_Q9Y2D0 [extracellular] + pmet_HMR_3955 [cytosol] => H+ [cytosol] + HCO3- [cytosol]. (No5), encoded by CA5B.
- 6.6138e-11 prot_Q8N1Q1 [extracellular] + pmet_HMR_3955 [cytosol] => H+ [cytosol] + HCO3- [cytosol]. (No6), encoded by CA13.
- 2 H2O2 => pmet_HMR_3984 in the peroxisome. (arm), encoded by CAT or ABTB2.
- 2.5602e-09 prot_P04040 [extracellular] + pmet_HMR_3984 [peroxisome] => 2 H2O [peroxisome] + O2 [peroxisome]. (No1), encoded by CAT.
- pmet_HMR_3984 [peroxisome] + 2.5602e-09 prot_Q8N961 [extracellular] => 2 H2O [peroxisome] + O2 [peroxisome]. (No2), encoded by ABTB2.
- H2O2 + methanol => pmet_HMR_4201 in the cytosol. (arm), encoded by PRDX6 or CAT or PXDN.
- 2.9026e-07 prot_P30041 [extracellular] + pmet_HMR_4201 [cytosol] => formaldehyde [cytosol] + 2 H2O [cytosol]. (No1), encoded by PRDX6.
- 1.2801e-09 prot_P04040 [extracellular] + pmet_HMR_4201 [cytosol] => formaldehyde [cytosol] + 2 H2O [cytosol]. (No2), encoded by CAT.
- 4.5314e-05 prot_Q92626 [extracellular] + pmet_HMR_4201 [cytosol] => formaldehyde [cytosol] + 2 H2O [cytosol]. (No3), encoded by PXDN.
- methanol + NAD+ => pmet_HMR_4202 in the cytosol. (arm), encoded by PTGR3 or ADH5.
- 0.00057249 prot_Q8N4Q0 [extracellular] + pmet_HMR_4202 [cytosol] => formaldehyde [cytosol] + H+ [cytosol] + NADH [cytosol]. (No1), encoded by PTGR3.
- 1.5288e-07 prot_P11766 [extracellular] + pmet_HMR_4202 [cytosol] => formaldehyde [cytosol] + H+ [cytosol] + NADH [cytosol]. (No2), encoded by ADH5.
- CO2 + H2O => pmet_HMR_5406 in the cytosol. (arm), encoded by CA12 or CA2 or CA9 or NAE1 or CA5B or CA13.
- 6.6138e-11 prot_O43570 [extracellular] + pmet_HMR_5406 [cytosol] => carbonate [cytosol]. (No1), encoded by CA12.
- carbonate => pmet_HMR_5406_REV in the cytosol. (reversible) (arm), encoded by CA12 or CA2 or CA9 or NAE1 or CA5B or CA13.
- 6.6138e-11 prot_O43570 [extracellular] + pmet_HMR_5406_REV [cytosol] => CO2 [cytosol] + H2O [cytosol]. (reversible) (No1), encoded by CA12.
- 6.6138e-11 prot_P00918 [extracellular] + pmet_HMR_5406_REV [cytosol] => CO2 [cytosol] + H2O [cytosol]. (reversible) (No2), encoded by CA2.
- 6.6138e-11 prot_Q16790 [extracellular] + pmet_HMR_5406_REV [cytosol] => CO2 [cytosol] + H2O [cytosol]. (reversible) (No3), encoded by CA9.
- 6.6138e-11 prot_Q13564 [extracellular] + pmet_HMR_5406_REV [cytosol] => CO2 [cytosol] + H2O [cytosol]. (reversible) (No4), encoded by NAE1.
- 6.6138e-11 prot_Q9Y2D0 [extracellular] + pmet_HMR_5406_REV [cytosol] => CO2 [cytosol] + H2O [cytosol]. (reversible) (No5), encoded by CA5B.
- 6.6138e-11 prot_Q8N1Q1 [extracellular] + pmet_HMR_5406_REV [cytosol] => CO2 [cytosol] + H2O [cytosol]. (reversible) (No6), encoded by CA13.
- 6.6138e-11 prot_P00918 [extracellular] + pmet_HMR_5406 [cytosol] => carbonate [cytosol]. (No2), encoded by CA2.
- 6.6138e-11 prot_Q16790 [extracellular] + pmet_HMR_5406 [cytosol] => carbonate [cytosol]. (No3), encoded by CA9.
- 6.6138e-11 prot_Q13564 [extracellular] + pmet_HMR_5406 [cytosol] => carbonate [cytosol]. (No4), encoded by NAE1.
- 6.6138e-11 prot_Q9Y2D0 [extracellular] + pmet_HMR_5406 [cytosol] => carbonate [cytosol]. (No5), encoded by CA5B.
- 6.6138e-11 prot_Q8N1Q1 [extracellular] + pmet_HMR_5406 [cytosol] => carbonate [cytosol]. (No6), encoded by CA13.
- H2O + PPi => pmet_HMR_7794 in the nucleus. (arm), encoded by LHPP or PPA2 or PRUNE1 or PPA1.
- 4.9759e-06 prot_Q9H008 [extracellular] + pmet_HMR_7794 [nucleus] => H+ [nucleus] + 2 Pi [nucleus]. (No1), encoded by LHPP.
- 4.9759e-06 prot_Q9H2U2 [extracellular] + pmet_HMR_7794 [nucleus] => H+ [nucleus] + 2 Pi [nucleus]. (No2), encoded by PPA2.
- 4.9759e-06 prot_Q86TP1 [extracellular] + pmet_HMR_7794 [nucleus] => H+ [nucleus] + 2 Pi [nucleus]. (No3), encoded by PRUNE1.
- 4.9759e-06 prot_Q15181 [extracellular] + pmet_HMR_7794 [nucleus] => H+ [nucleus] + 2 Pi [nucleus]. (No4), encoded by PPA1.
- CO2 [mitochondria] + H2O [mitochondria] + 6.6138e-11 prot_Q9Y2D0 [extracellular] => carbonate [mitochondria]. (No1), encoded by CA5B.
- carbonate [mitochondria] + 6.6138e-11 prot_Q9Y2D0 [extracellular] => CO2 [mitochondria] + H2O [mitochondria]. (reversible) (No1), encoded by CA5B.
- H2O2 [lysosome] + methanol [lysosome] + 2.9026e-07 prot_P30041 [extracellular] => formaldehyde [lysosome] + 2 H2O [lysosome]. (No1), encoded by PRDX6.
- H+ [cytosol] + NADPH [cytosol] + ubiquinone [cytosol] + 8.3417e-06 prot_Q16881 [extracellular] => NADP+ [cytosol] + ubiquinol [cytosol]. Thioredoxin (Ubiquinone 10) Reductase (NADPH) (No1), encoded by TXNRD1.
- H+ [cytosol] + NADH [cytosol] + ubiquinone [cytosol] + 0.0013889 prot_Q16881 [extracellular] => NAD+ [cytosol] + ubiquinol [cytosol]. Thioredoxin (Ubiquinone 10) Reductase (NADH) (No1), encoded by TXNRD1.
- cholesterol [endoplasmic reticulum] + (2E)-hexadecenoyl-CoA [endoplasmic reticulum] + 2.69e-08 prot_P35610 [extracellular] => cholesterol-ester-palmn [endoplasmic reticulum] + CoA [endoplasmic reticulum]. Sterol O-Acyltransferase (No1), encoded by SOAT1.
- sn-glycerol-3-phosphate + (2E)-hexadecenoyl-CoA => pmet_r1186 in the cytosol. Glycerol-3-Phosphate 1-O-Acyltransferase (arm), encoded by GPAT3 or GPAT4.
- 0.0030259 prot_Q53EU6 [extracellular] + pmet_r1186 [cytosol] => 1-acylglycerol-3P-palmn [cytosol] + CoA [cytosol]. Glycerol-3-Phosphate 1-O-Acyltransferase (No1), encoded by GPAT3.
- 0.0030259 prot_Q86UL3 [extracellular] + pmet_r1186 [cytosol] => 1-acylglycerol-3P-palmn [cytosol] + CoA [cytosol]. Glycerol-3-Phosphate 1-O-Acyltransferase (No2), encoded by GPAT4.
- H2O + GM1 + 1.9069e-06 prot_P16278 => galactose + GM2 in the extracellular. D-Galactosyl-N-Acetyl-D-Galactosaminyl- (N-Acetylneuraminyl)-D- Galactosyl-D-Glucosylceramide Galactohydrolase (No1), encoded by GLB1.
- butyryl-CoA + ubiquinone => pmet_r1446 in the mitochondria. Acyl-CoA Oxidase (arm), encoded by ACOX3 or ACOX1.
- 0.0012346 prot_O15254 [extracellular] + pmet_r1446 [mitochondria] => crotonyl-CoA [mitochondria] + ubiquinol [mitochondria]. Acyl-CoA Oxidase (No1), encoded by ACOX3.
- 0.0012346 prot_Q15067 [extracellular] + pmet_r1446 [mitochondria] => crotonyl-CoA [mitochondria] + ubiquinol [mitochondria]. Acyl-CoA Oxidase (No2), encoded by ACOX1.
- 2 ferricytochrome B5 + NADH => pmet_r0023 in the cytosol. NADH:Ferricytochrome-B5 Oxidoreductase (arm), encoded by CYB5R3 or CYB5R1 or CYB5R2.
- 9.2593e-07 prot_P00387 [extracellular] + pmet_r0023 [cytosol] => 2 ferrocytochrome B5 [cytosol] + H+ [cytosol] + NAD+ [cytosol]. NADH:Ferricytochrome-B5 Oxidoreductase (No1), encoded by CYB5R3.
- 2 ferrocytochrome B5 + 2 H+ + O2 + palmitoyl-CoA => pmet_r0510 in the cytosol. Steroyl Coenzyme A, Hydrogen-Donor:Oxygen Oxidoreductase Polyunsaturated Fatty Acid Biosynthesis (arm), encoded by SCD or SCD5.
- 0.00079365 prot_O00767 [extracellular] + pmet_r0510 [cytosol] => 2 ferricytochrome B5 [cytosol] + 2 H2O [cytosol] + palmitoleoyl-CoA [cytosol]. Steroyl Coenzyme A, Hydrogen-Donor:Oxygen Oxidoreductase Polyunsaturated Fatty Acid Biosynthesis (No1), encoded by SCD.
- 0.00079365 prot_Q86SK9 [extracellular] + pmet_r0510 [cytosol] => 2 ferricytochrome B5 [cytosol] + 2 H2O [cytosol] + palmitoleoyl-CoA [cytosol]. Steroyl Coenzyme A, Hydrogen-Donor:Oxygen Oxidoreductase Polyunsaturated Fatty Acid Biosynthesis (No2), encoded by SCD5.
- 2 ferrocytochrome B5 + 2 H+ + O2 + stearoyl-CoA => pmet_r0511 in the cytosol. Steroyl Coenzyme A, Hydrogen-Donor:Oxygen Oxidoreductase Polyunsaturated Fatty Acid Biosynthesis (arm), encoded by SCD or SCD5.
- 0.00079365 prot_O00767 [extracellular] + pmet_r0511 [cytosol] => 2 ferricytochrome B5 [cytosol] + 2 H2O [cytosol] + oleoyl-CoA [cytosol]. Steroyl Coenzyme A, Hydrogen-Donor:Oxygen Oxidoreductase Polyunsaturated Fatty Acid Biosynthesis (No1), encoded by SCD.
- 0.00079365 prot_Q86SK9 [extracellular] + pmet_r0511 [cytosol] => 2 ferricytochrome B5 [cytosol] + 2 H2O [cytosol] + oleoyl-CoA [cytosol]. Steroyl Coenzyme A, Hydrogen-Donor:Oxygen Oxidoreductase Polyunsaturated Fatty Acid Biosynthesis (No2), encoded by SCD5.
- 9.2593e-07 prot_Q9UHQ9 [extracellular] + pmet_r0023 [cytosol] => 2 ferrocytochrome B5 [cytosol] + H+ [cytosol] + NAD+ [cytosol]. NADH:Ferricytochrome-B5 Oxidoreductase (No2), encoded by CYB5R1.
- 9.2593e-07 prot_Q6BCY4 [extracellular] + pmet_r0023 [cytosol] => 2 ferrocytochrome B5 [cytosol] + H+ [cytosol] + NAD+ [cytosol]. NADH:Ferricytochrome-B5 Oxidoreductase (No3), encoded by CYB5R2.
- H2O + NAD+ + 3,4-dihydroxymandelaldehyde => pmet_r0752 in the mitochondria. 3, 4-Dihydroxymandelaldehyde:NAD+ Oxidoreductase Tyrosine Metabolism (arm), encoded by ALDH3B1 or ALDH3A1 or ALDH1A3.
- 6.132e-06 prot_P43353 [extracellular] + pmet_r0752 [mitochondria] => 2 H+ [mitochondria] + NADH [mitochondria] + 3,4-dihydroxymandelate [mitochondria]. 3, 4-Dihydroxymandelaldehyde:NAD+ Oxidoreductase Tyrosine Metabolism (No1), encoded by ALDH3B1.
- 2 H+ + NADH + 3,4-dihydroxymandelate => pmet_r0752_REV in the mitochondria. 3, 4-Dihydroxymandelaldehyde:NAD+ Oxidoreductase Tyrosine Metabolism (reversible) (arm), encoded by ALDH3B1 or ALDH3A1 or ALDH1A3.
- 5.2411e-06 prot_P43353 [extracellular] + pmet_r0752_REV [mitochondria] => H2O [mitochondria] + NAD+ [mitochondria] + 3,4-dihydroxymandelaldehyde [mitochondria]. 3, 4-Dihydroxymandelaldehyde:NAD+ Oxidoreductase Tyrosine Metabolism (reversible) (No1), encoded by ALDH3B1.
- H2O + NADP+ + 3,4-dihydroxymandelaldehyde => pmet_r0753 in the mitochondria. 3, 4-Dihydroxymandelaldehyde:NADP+ Oxidoreductase Tyrosine Metabolism (arm), encoded by ALDH3B1 or ALDH3A1 or ALDH1A3.
- 7.1592e-06 prot_P43353 [extracellular] + pmet_r0753 [mitochondria] => 2 H+ [mitochondria] + NADPH [mitochondria] + 3,4-dihydroxymandelate [mitochondria]. 3, 4-Dihydroxymandelaldehyde:NADP+ Oxidoreductase Tyrosine Metabolism (No1), encoded by ALDH3B1.
- 7.1592e-06 prot_P30838 [extracellular] + pmet_r0753 [mitochondria] => 2 H+ [mitochondria] + NADPH [mitochondria] + 3,4-dihydroxymandelate [mitochondria]. 3, 4-Dihydroxymandelaldehyde:NADP+ Oxidoreductase Tyrosine Metabolism (No2), encoded by ALDH3A1.
- 7.1592e-06 prot_P47895 [extracellular] + pmet_r0753 [mitochondria] => 2 H+ [mitochondria] + NADPH [mitochondria] + 3,4-dihydroxymandelate [mitochondria]. 3, 4-Dihydroxymandelaldehyde:NADP+ Oxidoreductase Tyrosine Metabolism (No3), encoded by ALDH1A3.
- 5.2411e-06 prot_P30838 [extracellular] + pmet_r0752_REV [mitochondria] => H2O [mitochondria] + NAD+ [mitochondria] + 3,4-dihydroxymandelaldehyde [mitochondria]. 3, 4-Dihydroxymandelaldehyde:NAD+ Oxidoreductase Tyrosine Metabolism (reversible) (No2), encoded by ALDH3A1.
- 5.2411e-06 prot_P47895 [extracellular] + pmet_r0752_REV [mitochondria] => H2O [mitochondria] + NAD+ [mitochondria] + 3,4-dihydroxymandelaldehyde [mitochondria]. 3, 4-Dihydroxymandelaldehyde:NAD+ Oxidoreductase Tyrosine Metabolism (reversible) (No3), encoded by ALDH1A3.
- 6.132e-06 prot_P30838 [extracellular] + pmet_r0752 [mitochondria] => 2 H+ [mitochondria] + NADH [mitochondria] + 3,4-dihydroxymandelate [mitochondria]. 3, 4-Dihydroxymandelaldehyde:NAD+ Oxidoreductase Tyrosine Metabolism (No2), encoded by ALDH3A1.
- 6.132e-06 prot_P47895 [extracellular] + pmet_r0752 [mitochondria] => 2 H+ [mitochondria] + NADH [mitochondria] + 3,4-dihydroxymandelate [mitochondria]. 3, 4-Dihydroxymandelaldehyde:NAD+ Oxidoreductase Tyrosine Metabolism (No3), encoded by ALDH1A3.
- H2O + NAD+ + 3-methoxy-4-hydroxyphenylacetaldehyde => pmet_r0754 in the mitochondria. 3-Methoxy-4-Hydroxyphenylacetaldehyde:NAD+ Oxidoreductase Tyrosine Metabolism (arm), encoded by ALDH3B1 or ALDH3A1 or ALDH1A3.
- 6.132e-06 prot_P43353 [extracellular] + pmet_r0754 [mitochondria] => 2 H+ [mitochondria] + NADH [mitochondria] + homovanillate [mitochondria]. 3-Methoxy-4-Hydroxyphenylacetaldehyde:NAD+ Oxidoreductase Tyrosine Metabolism (No1), encoded by ALDH3B1.
- 2 H+ + NADH + homovanillate => pmet_r0754_REV in the mitochondria. 3-Methoxy-4-Hydroxyphenylacetaldehyde:NAD+ Oxidoreductase Tyrosine Metabolism (reversible) (arm), encoded by ALDH3B1 or ALDH3A1 or ALDH1A3.
- 5.2411e-06 prot_P43353 [extracellular] + pmet_r0754_REV [mitochondria] => H2O [mitochondria] + NAD+ [mitochondria] + 3-methoxy-4-hydroxyphenylacetaldehyde [mitochondria]. 3-Methoxy-4-Hydroxyphenylacetaldehyde:NAD+ Oxidoreductase Tyrosine Metabolism (reversible) (No1), encoded by ALDH3B1.
- H2O + NADP+ + 3-methoxy-4-hydroxyphenylacetaldehyde => pmet_r0755 in the mitochondria. 3-Methoxy-4-Hydroxyphenylacetaldehyde:NADP+ Oxidoreductase Tyrosine Metabolism (arm), encoded by ALDH3B1 or ALDH3A1 or ALDH1A3.
- 7.1592e-06 prot_P43353 [extracellular] + pmet_r0755 [mitochondria] => 2 H+ [mitochondria] + NADPH [mitochondria] + homovanillate [mitochondria]. 3-Methoxy-4-Hydroxyphenylacetaldehyde:NADP+ Oxidoreductase Tyrosine Metabolism (No1), encoded by ALDH3B1.
- 7.1592e-06 prot_P30838 [extracellular] + pmet_r0755 [mitochondria] => 2 H+ [mitochondria] + NADPH [mitochondria] + homovanillate [mitochondria]. 3-Methoxy-4-Hydroxyphenylacetaldehyde:NADP+ Oxidoreductase Tyrosine Metabolism (No2), encoded by ALDH3A1.
- 7.1592e-06 prot_P47895 [extracellular] + pmet_r0755 [mitochondria] => 2 H+ [mitochondria] + NADPH [mitochondria] + homovanillate [mitochondria]. 3-Methoxy-4-Hydroxyphenylacetaldehyde:NADP+ Oxidoreductase Tyrosine Metabolism (No3), encoded by ALDH1A3.
- 5.2411e-06 prot_P30838 [extracellular] + pmet_r0754_REV [mitochondria] => H2O [mitochondria] + NAD+ [mitochondria] + 3-methoxy-4-hydroxyphenylacetaldehyde [mitochondria]. 3-Methoxy-4-Hydroxyphenylacetaldehyde:NAD+ Oxidoreductase Tyrosine Metabolism (reversible) (No2), encoded by ALDH3A1.
- 5.2411e-06 prot_P47895 [extracellular] + pmet_r0754_REV [mitochondria] => H2O [mitochondria] + NAD+ [mitochondria] + 3-methoxy-4-hydroxyphenylacetaldehyde [mitochondria]. 3-Methoxy-4-Hydroxyphenylacetaldehyde:NAD+ Oxidoreductase Tyrosine Metabolism (reversible) (No3), encoded by ALDH1A3.
- 6.132e-06 prot_P30838 [extracellular] + pmet_r0754 [mitochondria] => 2 H+ [mitochondria] + NADH [mitochondria] + homovanillate [mitochondria]. 3-Methoxy-4-Hydroxyphenylacetaldehyde:NAD+ Oxidoreductase Tyrosine Metabolism (No2), encoded by ALDH3A1.
- 6.132e-06 prot_P47895 [extracellular] + pmet_r0754 [mitochondria] => 2 H+ [mitochondria] + NADH [mitochondria] + homovanillate [mitochondria]. 3-Methoxy-4-Hydroxyphenylacetaldehyde:NAD+ Oxidoreductase Tyrosine Metabolism (No3), encoded by ALDH1A3.
- H2O + NAD+ + 3-methoxy-4-hydroxyphenylglycolaldehyde => pmet_r0756 in the mitochondria. 3-Methoxy-4-Hydroxyphenylglycolaldehyde:NAD+ Oxidoreductase Tyrosine Metabolism (arm), encoded by ALDH3B1 or ALDH3A1 or ALDH1A3.
- 6.132e-06 prot_P43353 [extracellular] + pmet_r0756 [mitochondria] => 2 H+ [mitochondria] + NADH [mitochondria] + vanillylmandelate [mitochondria]. 3-Methoxy-4-Hydroxyphenylglycolaldehyde:NAD+ Oxidoreductase Tyrosine Metabolism (No1), encoded by ALDH3B1.
- 2 H+ + NADH + vanillylmandelate => pmet_r0756_REV in the mitochondria. 3-Methoxy-4-Hydroxyphenylglycolaldehyde:NAD+ Oxidoreductase Tyrosine Metabolism (reversible) (arm), encoded by ALDH3B1 or ALDH3A1 or ALDH1A3.
- 5.2411e-06 prot_P43353 [extracellular] + pmet_r0756_REV [mitochondria] => H2O [mitochondria] + NAD+ [mitochondria] + 3-methoxy-4-hydroxyphenylglycolaldehyde [mitochondria]. 3-Methoxy-4-Hydroxyphenylglycolaldehyde:NAD+ Oxidoreductase Tyrosine Metabolism (reversible) (No1), encoded by ALDH3B1.
- H2O + NADP+ + 3-methoxy-4-hydroxyphenylglycolaldehyde => pmet_r0757 in the mitochondria. 3-Methoxy-4-Hydroxyphenylglycolaldehyde:NADP+ Oxidoreductase Tyrosine Metabolism (arm), encoded by ALDH3B1 or ALDH3A1 or ALDH1A3.
- 7.1592e-06 prot_P43353 [extracellular] + pmet_r0757 [mitochondria] => 2 H+ [mitochondria] + NADPH [mitochondria] + vanillylmandelate [mitochondria]. 3-Methoxy-4-Hydroxyphenylglycolaldehyde:NADP+ Oxidoreductase Tyrosine Metabolism (No1), encoded by ALDH3B1.
- 7.1592e-06 prot_P30838 [extracellular] + pmet_r0757 [mitochondria] => 2 H+ [mitochondria] + NADPH [mitochondria] + vanillylmandelate [mitochondria]. 3-Methoxy-4-Hydroxyphenylglycolaldehyde:NADP+ Oxidoreductase Tyrosine Metabolism (No2), encoded by ALDH3A1.
- 7.1592e-06 prot_P47895 [extracellular] + pmet_r0757 [mitochondria] => 2 H+ [mitochondria] + NADPH [mitochondria] + vanillylmandelate [mitochondria]. 3-Methoxy-4-Hydroxyphenylglycolaldehyde:NADP+ Oxidoreductase Tyrosine Metabolism (No3), encoded by ALDH1A3.
- 5.2411e-06 prot_P30838 [extracellular] + pmet_r0756_REV [mitochondria] => H2O [mitochondria] + NAD+ [mitochondria] + 3-methoxy-4-hydroxyphenylglycolaldehyde [mitochondria]. 3-Methoxy-4-Hydroxyphenylglycolaldehyde:NAD+ Oxidoreductase Tyrosine Metabolism (reversible) (No2), encoded by ALDH3A1.
- 5.2411e-06 prot_P47895 [extracellular] + pmet_r0756_REV [mitochondria] => H2O [mitochondria] + NAD+ [mitochondria] + 3-methoxy-4-hydroxyphenylglycolaldehyde [mitochondria]. 3-Methoxy-4-Hydroxyphenylglycolaldehyde:NAD+ Oxidoreductase Tyrosine Metabolism (reversible) (No3), encoded by ALDH1A3.
- 6.132e-06 prot_P30838 [extracellular] + pmet_r0756 [mitochondria] => 2 H+ [mitochondria] + NADH [mitochondria] + vanillylmandelate [mitochondria]. 3-Methoxy-4-Hydroxyphenylglycolaldehyde:NAD+ Oxidoreductase Tyrosine Metabolism (No2), encoded by ALDH3A1.
- 6.132e-06 prot_P47895 [extracellular] + pmet_r0756 [mitochondria] => 2 H+ [mitochondria] + NADH [mitochondria] + vanillylmandelate [mitochondria]. 3-Methoxy-4-Hydroxyphenylglycolaldehyde:NAD+ Oxidoreductase Tyrosine Metabolism (No3), encoded by ALDH1A3.
- 4 H+ + uroporphyrinogen I + 0.00087627 prot_P06132 => 4 CO2 + coproporphyrinogen I in the extracellular. Uroporphyrinogen I Carboxy-Lyase (No1), encoded by UROD.
- 4 CO2 + coproporphyrinogen I + 0.00087627 prot_P06132 => 4 H+ + uroporphyrinogen I in the extracellular. Uroporphyrinogen I Carboxy-Lyase (reversible) (No1), encoded by UROD.
- 3 H+ [endoplasmic reticulum] + NADP+ [endoplasmic reticulum] + 3-keto-4-methylzymosterol [endoplasmic reticulum] + 4.7893e-05 prot_P56937 [extracellular] => NADPH [endoplasmic reticulum] + 4alpha-methylzymosterol [endoplasmic reticulum]. Hydroxysteroid (17-Beta) Dehydrogenase 7 (No1), encoded by HSD17B7.
- NADPH [endoplasmic reticulum] + 4alpha-methylzymosterol [endoplasmic reticulum] + 0.00038052 prot_P56937 [extracellular] => 3 H+ [endoplasmic reticulum] + NADP+ [endoplasmic reticulum] + 3-keto-4-methylzymosterol [endoplasmic reticulum]. Hydroxysteroid (17-Beta) Dehydrogenase 7 (reversible) (No1), encoded by HSD17B7.
- dADP + H2O + mitooxidized thioredoxin => pmet_r1431 in the mitochondria. 2-Deoxyuridine 5-Diphosphate:Oxidized-Thioredoxin 2-Oxidoreductase (arm), encoded by (TXN2 or TXN) and RRM2B and RRM1 and RRM2.
- 0.00095785 prot_Q99757 [extracellular] + pmet_r1431 [mitochondria] => ADP [mitochondria] + thioredoxin [mitochondria]. 2-Deoxyuridine 5-Diphosphate:Oxidized-Thioredoxin 2-Oxidoreductase (No1), encoded by TXN2.
- NADP+ + thioredoxin => pmet_r1433 in the mitochondria. NADPH:Oxidized-Thioredoxin Oxidoreductase (arm), encoded by TXNRD2 or TXNRD1.
- 5.9647e-06 prot_Q9NNW7 [extracellular] + pmet_r1433 [mitochondria] => H+ [mitochondria] + mitooxidized thioredoxin [mitochondria] + NADPH [mitochondria]. NADPH:Oxidized-Thioredoxin Oxidoreductase (No1), encoded by TXNRD2.
- dGDP + H2O + mitooxidized thioredoxin => pmet_r1432 in the mitochondria. 2-Deoxyuridine 5-Diphosphate:Oxidized-Thioredoxin 2-Oxidoreductase (arm), encoded by (TXN2 or TXN) and RRM2B and RRM1 and RRM2.
- 0.00095785 prot_Q99757 [extracellular] + pmet_r1432 [mitochondria] => GDP [mitochondria] + thioredoxin [mitochondria]. 2-Deoxyuridine 5-Diphosphate:Oxidized-Thioredoxin 2-Oxidoreductase (No1), encoded by TXN2.
- 0.00095785 prot_P10599 [extracellular] + 0.00095785 prot_P23921 [extracellular] + 0.00095785 prot_P31350 [extracellular] + 0.00095785 prot_Q7LG56 [extracellular] + pmet_r1432 [mitochondria] => GDP [mitochondria] + thioredoxin [mitochondria]. 2-Deoxyuridine 5-Diphosphate:Oxidized-Thioredoxin 2-Oxidoreductase (No2), encoded by TXN and RRM2B and RRM1 and RRM2.
- 5.9647e-06 prot_Q16881 [extracellular] + pmet_r1433 [mitochondria] => H+ [mitochondria] + mitooxidized thioredoxin [mitochondria] + NADPH [mitochondria]. NADPH:Oxidized-Thioredoxin Oxidoreductase (No2), encoded by TXNRD1.
- 0.00095785 prot_P10599 [extracellular] + 0.00095785 prot_P23921 [extracellular] + 0.00095785 prot_P31350 [extracellular] + 0.00095785 prot_Q7LG56 [extracellular] + pmet_r1431 [mitochondria] => ADP [mitochondria] + thioredoxin [mitochondria]. 2-Deoxyuridine 5-Diphosphate:Oxidized-Thioredoxin 2-Oxidoreductase (No2), encoded by TXN and RRM2B and RRM1 and RRM2.
- H2O + 2,3-cyclic-UMP + 8.3333e-08 prot_P09543 => H+ + 3-UMP in the extracellular. 2',3'-Cyclic-Nucleotide 3'-Phosphodiesterase (No1), encoded by CNP.
- H+ + 3-UMP + 8.3333e-08 prot_P09543 => H2O + 2,3-cyclic-UMP in the extracellular. 2',3'-Cyclic-Nucleotide 3'-Phosphodiesterase (reversible) (No1), encoded by CNP.
Boundary reactions, extracellular, leaves the system: 5-S-glutathionyl-L-dopa; 5-S-Cysteinylglycine Dopa; Galactosyl Glucosyl Ceramide; GA1; Ganglioside Gm1; N-Acetyl-Beta-D-Galactosaminyl-(1->4)-[Alpha-N-Acetylneuraminosyl-(2->3)]-Beta-D-Galactosyl-Beta-D-Glucosyl-(1<->1)-Ceramide Anion; GM1b; GD1b; GT1b.
Boundary reactions, extracellular, enters the system: 5-S-glutathionyl-L-dopa; 5-S-Cysteinylglycine Dopa; Galactosyl Glucosyl Ceramide; GA1; Ganglioside Gm1; N-Acetyl-Beta-D-Galactosaminyl-(1->4)-[Alpha-N-Acetylneuraminosyl-(2->3)]-Beta-D-Galactosyl-Beta-D-Glucosyl-(1<->1)-Ceramide Anion; GM1b; GD1b; GT1b.

Genes: CA12, CA2, CA9, NAE1, CA5B, CA13, CAT, ABTB2, PRDX6, PXDN, PTGR3, ADH5, LHPP, PPA2, PRUNE1, PPA1, TXNRD1, CYB5R3, CYB5R1, CYB5R2, SCD, SCD5, ALDH3B1, ALDH3A1, ALDH1A3, UROD, HSD17B7, SOAT1, GPAT3, GPAT4, GLB1, TXN2, TXN, RRM2B, RRM1, RRM2, TXNRD2, ACOX3, ACOX1, CNP